Pathway: Metabolic pathways - Turneriella parva (part 6 of 6)
KEGG pathway tpx01100
Organism: Turneriella parva (Prokaryotes > Bacteria > Spirochaetota > Turneriella)
The steps and any description are KEGG's general ones. This genome's genes are matched to them by orthology.

Further reactions
- Dopamine <=> 3,4-Dihydroxyphenylacetaldehyde. Dopamine + H2O + Oxygen <=> 3,4-Dihydroxyphenylacetaldehyde + Ammonia + Hydrogen peroxide (R04300, EC 1.4.3.4). Catalysed by monoamine oxidase: Turpa_0858.
- 3-Methoxytyramine <=> 3-Methoxy-4-hydroxyphenylacetaldehyde. 3-Methoxytyramine + H2O + Oxygen <=> 3-Methoxy-4-hydroxyphenylacetaldehyde + Hydrogen peroxide + Ammonia (R04890, EC 1.4.3.4). Catalysed by monoamine oxidase: Turpa_0858.
- Propanoate <=> Propanoyl-CoA. ATP + Propanoate + CoA <=> AMP + Diphosphate + Propanoyl-CoA (R00925, EC 6.2.1.1). Catalysed by acetyl-CoA synthetase: Turpa_1897, Turpa_3038.
- Propanoate <=> Propanoyl phosphate. ATP + Propanoate <=> ADP + Propanoyl phosphate (R01353, EC 2.7.2.1). Catalysed by acetate kinase: Turpa_0644.
- D-Tagatose 6-phosphate <=> D-Tagatose 1,6-bisphosphate. D-Tagatose 6-phosphate + ATP <=> D-Tagatose 1,6-bisphosphate + ADP (R03236, EC 2.7.1.11). Catalysed by 6-phosphofructokinase 1: Turpa_0418, Turpa_0990.
- D-Tagatose 6-phosphate <=> D-Tagatose 1,6-bisphosphate. CTP + D-Tagatose 6-phosphate <=> CDP + D-Tagatose 1,6-bisphosphate (R03237, EC 2.7.1.11). Catalysed by 6-phosphofructokinase 1: Turpa_0418, Turpa_0990.
- D-Tagatose 6-phosphate <=> D-Tagatose 1,6-bisphosphate. UTP + D-Tagatose 6-phosphate <=> UDP + D-Tagatose 1,6-bisphosphate (R03238, EC 2.7.1.11). Catalysed by 6-phosphofructokinase 1: Turpa_0418, Turpa_0990.
- D-Tagatose 6-phosphate <=> D-Tagatose 1,6-bisphosphate. ITP + D-Tagatose 6-phosphate <=> IDP + D-Tagatose 1,6-bisphosphate (R03239, EC 2.7.1.11). Catalysed by 6-phosphofructokinase 1: Turpa_0418, Turpa_0990.
- 4-Aminobutyraldehyde <=> 4-Aminobutanoate. 4-Aminobutyraldehyde + NADP+ + H2O <=> 4-Aminobutanoate + NADPH + H+ (R01986, EC 1.2.1.3). Catalysed by aldehyde dehydrogenase (NAD+): Turpa_0510, Turpa_2928.
- 4-Aminobutyraldehyde <=> 4-Aminobutanoate. 4-Aminobutyraldehyde + NAD+ + H2O <=> 4-Aminobutanoate + NADH + H+ (R02549, EC 1.2.1.3). Catalysed by aldehyde dehydrogenase (NAD+): Turpa_0510, Turpa_2928.
- Putrescine <=> N-Acetylputrescine. Acetyl-CoA + Putrescine <=> CoA + N-Acetylputrescine (R01154, EC 2.3.1.57). Catalysed by diamine N-acetyltransferase: Turpa_3373.
- L-Noradrenaline <=> 3,4-Dihydroxymandelaldehyde. L-Noradrenaline + H2O + Oxygen <=> 3,4-Dihydroxymandelaldehyde + Ammonia + Hydrogen peroxide (R02532, EC 1.4.3.4). Catalysed by monoamine oxidase: Turpa_0858.
- 3,4-Dihydroxymandelaldehyde <=> L-Adrenaline. L-Adrenaline + H2O + Oxygen <=> 3,4-Dihydroxymandelaldehyde + Methylamine + Hydrogen peroxide (R02919, EC 1.4.3.4). Catalysed by monoamine oxidase: Turpa_0858.
- L-Metanephrine <=> 3-Methoxy-4-hydroxyphenylglycolaldehyde. L-Metanephrine + H2O + Oxygen <=> 3-Methoxy-4-hydroxyphenylglycolaldehyde + Hydrogen peroxide + Methylamine (R04894, EC 1.4.3.4). Catalysed by monoamine oxidase: Turpa_0858.
- L-Normetanephrine <=> 3-Methoxy-4-hydroxyphenylglycolaldehyde. L-Normetanephrine + H2O + Oxygen <=> 3-Methoxy-4-hydroxyphenylglycolaldehyde + Ammonia + Hydrogen peroxide (R04893, EC 1.4.3.4). Catalysed by monoamine oxidase: Turpa_0858.
- Creatinine <=> Creatine. Creatinine + H2O <=> Creatine (R01884, EC 3.5.2.10). Catalysed by creatinine amidohydrolase: Turpa_2916.
- 3'-Phosphoadenylyl sulfate <=> Adenylyl sulfate. 3'-Phosphoadenylyl sulfate + H2O <=> Adenylyl sulfate + Orthophosphate (R00508, EC 3.1.3.7). Catalysed by 3'(2'), 5'-bisphosphate nucleotidase: Turpa_0378; bifunctional oligoribonuclease and PAP phosphatase NrnA: Turpa_3657.
- sn-Glycerol 3-phosphate <=> Glycerone phosphate. sn-Glycerol 3-phosphate + NAD+ <=> Glycerone phosphate + NADH + H+ (R00842, EC 1.1.1.94). Catalysed by glycerol-3-phosphate dehydrogenase (NAD(P)+): Turpa_2772.
- sn-Glycerol 3-phosphate <=> Glycerone phosphate. sn-Glycerol 3-phosphate + NADP+ <=> Glycerone phosphate + NADPH + H+ (R00844, EC 1.1.1.94). Catalysed by glycerol-3-phosphate dehydrogenase (NAD(P)+): Turpa_2772.
- sn-Glycerol 3-phosphate <=> Glycerol. ATP + Glycerol <=> ADP + sn-Glycerol 3-phosphate (R00847, EC 2.7.1.30). Catalysed by glycerol kinase: Turpa_0016.
- sn-Glycerol 3-phosphate <=> Glycerone phosphate. sn-Glycerol 3-phosphate + FAD <=> Glycerone phosphate + FADH2 (R00848, EC 1.1.5.3). Catalysed by glycerol-3-phosphate dehydrogenase: Turpa_0204, Turpa_1078.
- sn-Glycerol 3-phosphate <=> 1-Acyl-sn-glycerol 3-phosphate. Acyl phosphate + sn-Glycerol 3-phosphate <=> 1-Acyl-sn-glycerol 3-phosphate + Orthophosphate (R12241, EC 2.3.1.275). Catalysed by acyl phosphate:glycerol-3-phosphate acyltransferase: Turpa_0167.
- Acylglycerone phosphate <=> O-Alkylglycerone phosphate. Acylglycerone phosphate + Long-chain alcohol <=> O-Alkylglycerone phosphate + Long-chain acid anion (R04311, EC 2.5.1.26). Catalysed by alkyldihydroxyacetonephosphate synthase: Turpa_2034.
- 3-(Methylthio)propanoate <=> 1,2-Dihydroxy-5-(methylthio)pent-1-en-3-one. 1,2-Dihydroxy-5-(methylthio)pent-1-en-3-one + Oxygen <=> 3-(Methylthio)propanoate + Formate + CO (R07363, EC 1.13.11.53). Catalysed by 1,2-dihydroxy-3-keto-5-methylthiopentene dioxygenase: Turpa_0014.
- 1-Aminocyclopropane-1-carboxylate <=> 2-Oxobutanoate. 1-Aminocyclopropane-1-carboxylate + H2O <=> 2-Oxobutanoate + Ammonia (R00997, EC 3.5.99.7). Catalysed by 1-aminocyclopropane-1-carboxylate deaminase: Turpa_0227.
- Phosphatidylglycerophosphate <=> Phosphatidylglycerol. Phosphatidylglycerophosphate + H2O <=> Phosphatidylglycerol + Orthophosphate (R02029, EC 3.1.3.27). Catalysed by phosphatidylglycerophosphatase A: Turpa_0176.
- CDP-diacylglycerol + Phosphatidylglycerol <=> Cardiolipin. Phosphatidylglycerol + CDP-diacylglycerol <=> Cardiolipin + CMP (R02030, EC 2.7.8.41). Catalysed by cardiolipin synthase (CMP-forming): Turpa_2077, Turpa_3868.
- D-Glucose 6-phosphate <=> D-Glucose. ATP + D-Glucose <=> ADP + D-Glucose 6-phosphate (R00299, EC 2.7.1.2). Catalysed by glucokinase: Turpa_1588, Turpa_3224.
- D-Glucose 6-phosphate <=> D-Fructose 6-phosphate (R00771, EC 5.3.1.9). Catalysed by glucose-6-phosphate isomerase: Turpa_3079.
- Glutathione <=> Cys-Gly. Glutathione + H2O <=> Cys-Gly + L-Glutamate (R00494, EC 3.4.19.13). Catalysed by gamma-glutamyltranspeptidase / glutathione hydrolase: Turpa_2825.
- Cys-Gly <=> Glycine + L-Cysteine. Cys-Gly + H2O <=> L-Cysteine + Glycine (R00899, EC 3.4.11.1). Catalysed by leucyl aminopeptidase: Turpa_0133.
- Glutathione <=> (5-L-Glutamyl)-L-amino acid. Glutathione + L-Amino acid <=> Cys-Gly + (5-L-Glutamyl)-L-amino acid (R01262, EC 2.3.2.2). Catalysed by gamma-glutamyltranspeptidase / glutathione hydrolase: Turpa_2825.
- Glutathione <=> R-S-Glutathione. RX + Glutathione <=> Halide + R-S-Glutathione (R03522, EC 2.5.1.18). Catalysed by glutathione S-transferase: Turpa_0174, Turpa_1519, Turpa_1781, Turpa_1788, Turpa_2442, Turpa_2962.
- R-S-Glutathione <=> R-S-Cysteinylglycine. R-S-Glutathione + H2O <=> R-S-Cysteinylglycine + L-Glutamate (R03916, EC 2.3.2.2). Catalysed by gamma-glutamyltranspeptidase / glutathione hydrolase: Turpa_2825.
- R-S-Cysteinylglycine <=> S-Substituted L-cysteine. R-S-Cysteinylglycine + H2O <=> S-Substituted L-cysteine + Glycine (R04951, EC 3.4.11.1). Catalysed by leucyl aminopeptidase: Turpa_0133.
- Glutathione disulfide <=> Glutathione. Hydrogen peroxide + 2 Glutathione <=> Glutathione disulfide + 2 H2O (R00274, EC 1.11.1.9). Catalysed by glutathione peroxidase: Turpa_1669.
- Nitroalkane <=> Nitrite. Ethylnitronate + Oxygen + Reduced FMN <=> Acetaldehyde + Nitrite + FMN + H2O (R00025, EC 1.13.12.16). Catalysed by nitronate monooxygenase: Turpa_3246.
- Peptide <=> L-Proline. Peptide + H2O <=> L-Proline + Peptide (R00135, EC 3.4.11.5). Catalysed by proline iminopeptidase: Turpa_2805.
- L-Asparagine <=> L-Aspartate. L-Asparagine + H2O <=> L-Aspartate + Ammonia (R00485, EC 3.5.1.1). Catalysed by L-asparaginase: Turpa_0981.
- L-Asparagine <=> L-Aspartate. ATP + L-Aspartate + L-Glutamine + H2O <=> AMP + Diphosphate + L-Asparagine + L-Glutamate (R00578, EC 6.3.5.4). Catalysed by asparagine synthase (glutamine-hydrolysing): Turpa_0317, Turpa_0324.
- ITP <=> IMP. ITP + H2O <=> IMP + Diphosphate (R00720, EC 3.6.1.66). Catalysed by XTP/dITP diphosphohydrolase: Turpa_1956; nucleoside triphosphate diphosphatase: Turpa_0381.
- ITP <=> IDP. ATP + IDP <=> ADP + ITP (R00722, EC 2.7.4.6). Catalysed by nucleoside-diphosphate kinase: Turpa_1367.
- Dolichyl phosphate D-mannose <=> GDP-mannose + Dolichyl phosphate. GDP-mannose + Dolichyl phosphate <=> GDP + Dolichyl phosphate D-mannose (R01009, EC 2.4.1.83). Catalysed by dolichol-phosphate mannosyltransferase: Turpa_0301.
- ADP-ribose <=> D-Ribose 5-phosphate. ADP-ribose + H2O <=> AMP + D-Ribose 5-phosphate (R01054, EC 3.6.1.13, 3.6.1.-). Catalysed by ADP-ribose diphosphatase: Turpa_2771.
- O-Acetyl-L-homoserine <=> L-Homocysteine. O-Acetyl-L-homoserine + Hydrogen sulfide <=> L-Homocysteine + Acetate (R01287, EC 2.5.1.49). Catalysed by O-acetylhomoserine (thiol)-lyase: Turpa_4047.
- Cob(I)alamin <=> Cobamide coenzyme. ATP + Cob(I)alamin <=> Triphosphate + Cobamide coenzyme (R01492, EC 2.5.1.17). Catalysed by cob(I)alamin adenosyltransferase: Turpa_3108.
- Deoxycytidine <=> dCMP. dCMP + H2O <=> Deoxycytidine + Orthophosphate (R01664, EC 3.1.3.5). Catalysed by 5'/3'-nucleotidase: Turpa_2931.
- Pyridoxal <=> Pyridoxamine. Pyridoxamine + H2O + Oxygen <=> Pyridoxal + Ammonia + Hydrogen peroxide (R01710, EC 1.4.3.5). Catalysed by pyridoxamine 5'-phosphate oxidase: Turpa_0742.
- Pyridoxal <=> Pyridoxine. Pyridoxine + Oxygen <=> Pyridoxal + Hydrogen peroxide (R01711, EC 1.4.3.5). Catalysed by pyridoxamine 5'-phosphate oxidase: Turpa_0742.
- (R)-S-Lactoylglutathione <=> (R)-Lactate. (R)-S-Lactoylglutathione + H2O <=> Glutathione + (R)-Lactate (R01736, EC 3.1.2.6). Catalysed by hydroxyacylglutathione hydrolase: Turpa_3802.
- O-Acetyl-L-homoserine <=> L-Homoserine. Acetyl-CoA + L-Homoserine <=> CoA + O-Acetyl-L-homoserine (R01776, EC 2.3.1.31). Catalysed by homoserine O-acetyltransferase/O-succinyltransferase: Turpa_0662.
- O-Acetyl-L-homoserine <=> L-Homocysteine. O-Acetyl-L-homoserine + Thiosulfate + Thioredoxin + H+ <=> L-Homocysteine + Sulfite + Thioredoxin disulfide + Acetate (R02026). Catalysed by cystathionine gamma-synthase: Turpa_0097; O-acetylhomoserine (thiol)-lyase: Turpa_4047.
- Imidazole-4-acetaldehyde <=> Imidazole-4-acetate. Imidazole-4-acetaldehyde + NAD+ + H2O <=> Imidazole-4-acetate + NADH + H+ (R04065, EC 1.2.1.3). Catalysed by aldehyde dehydrogenase (NAD+): Turpa_0510, Turpa_2928.
- N-Methylhistamine <=> Methylimidazole acetaldehyde. N-Methylhistamine + H2O + Oxygen <=> Methylimidazole acetaldehyde + Ammonia + Hydrogen peroxide (R04674, EC 1.4.3.4). Catalysed by monoamine oxidase: Turpa_0858.
- Nicotinamide-beta-riboside <=> Nicotinamide. Nicotinamide-beta-riboside + Orthophosphate <=> Nicotinamide + alpha-D-Ribose 1-phosphate (R02294, EC 2.4.2.1). Catalysed by purine-nucleoside phosphorylase: Turpa_3923.
- Nicotinamide-beta-riboside <=> Nicotinamide D-ribonucleotide. Nicotinamide D-ribonucleotide + H2O <=> Nicotinamide-beta-riboside + Orthophosphate (R02323, EC 3.1.3.5). Catalysed by 5'/3'-nucleotidase: Turpa_2931.
- Nicotinamide D-ribonucleotide <=> NAD+. NAD+ + H2O <=> AMP + Nicotinamide D-ribonucleotide (R00103, EC 3.6.1.9). Catalysed by nucleoside triphosphate diphosphatase: Turpa_0381.
- Nicotinamide D-ribonucleotide <=> NAD+. ATP + Nicotinamide D-ribonucleotide <=> Diphosphate + NAD+ (R00137, EC 2.7.7.18). Catalysed by nicotinate-nucleotide adenylyltransferase: Turpa_2729.
- Deoxycytidine <=> Deoxyuridine. Deoxycytidine + H2O <=> Deoxyuridine + Ammonia (R02485, EC 3.5.4.5). Catalysed by cytidine deaminase: Turpa_2403.
- Deoxyuridine <=> dUMP. ATP + Deoxyuridine <=> ADP + dUMP (R02099, EC 2.7.1.21). Catalysed by thymidine kinase: Turpa_2201.
- Deoxyuridine <=> dUMP. dUMP + H2O <=> Deoxyuridine + Orthophosphate (R02102, EC 3.1.3.5). Catalysed by 5'/3'-nucleotidase: Turpa_2931.
- Deoxyuridine <=> Uracil. Deoxyuridine + Orthophosphate <=> Uracil + 2-Deoxy-D-ribose 1-phosphate (R02484, EC 2.4.2.2, 2.4.2.1). Catalysed by pyrimidine-nucleoside phosphorylase: Turpa_3846; purine-nucleoside phosphorylase: Turpa_3923.
- (R)-S-Lactoylglutathione <=> Methylglyoxal. (R)-S-Lactoylglutathione <=> Glutathione + Methylglyoxal (R02530, EC 4.4.1.5). Catalysed by lactoylglutathione lyase: Turpa_1056, Turpa_2460.
- beta-D-Fructose 6-phosphate <=> alpha-D-Glucose 6-phosphate. alpha-D-Glucose 6-phosphate <=> beta-D-Fructose 6-phosphate (R02740, EC 5.3.1.9). Catalysed by glucose-6-phosphate isomerase: Turpa_3079.
- 2-Deoxy-D-ribose 1-phosphate <=> 2-Deoxy-D-ribose 5-phosphate (R02749, EC 5.4.2.7). Catalysed by phosphopentomutase: Turpa_2006.
- 2-Deoxy-D-ribose 5-phosphate <=> D-Glyceraldehyde 3-phosphate. 2-Deoxy-D-ribose 5-phosphate <=> D-Glyceraldehyde 3-phosphate + Acetaldehyde (R01066, EC 4.1.2.4). Catalysed by deoxyribose-phosphate aldolase: Turpa_2533.
- 3-Oxoacyl-[acyl-carrier protein] <=> (3R)-3-Hydroxyacyl-[acyl-carrier protein]. (3R)-3-Hydroxyacyl-[acyl-carrier protein] + NADP+ <=> 3-Oxoacyl-[acyl-carrier protein] + NADPH + H+ (R02767, EC 1.1.1.100). Catalysed by 3-oxoacyl-[acyl-carrier protein] reductase: Turpa_0148, Turpa_1688, Turpa_2755, Turpa_2779, Turpa_2841.
- UDP-N-acetylmuramoyl-L-alanine <=> UDP-N-acetylmuramoyl-L-alanyl-D-glutamate. ATP + UDP-N-acetylmuramoyl-L-alanine + D-Glutamate <=> ADP + Orthophosphate + UDP-N-acetylmuramoyl-L-alanyl-D-glutamate (R02783, EC 6.3.2.9). Catalysed by UDP-N-acetylmuramoylalanine--D-glutamate ligase: Turpa_2845.
- UDP-N-acetylmuramoyl-L-alanyl-gamma-D-glutamyl-L-lysine <=> UDPMurNAc(oyl-L-Ala-D-gamma-Glu-L-Lys-D-Ala-D-Ala). ATP + UDP-N-acetylmuramoyl-L-alanyl-gamma-D-glutamyl-L-lysine + D-Alanyl-D-alanine <=> ADP + Orthophosphate + UDPMurNAc(oyl-L-Ala-D-gamma-Glu-L-Lys-D-Ala-D-Ala) (R04573, EC 6.3.2.10). Catalysed by UDP-N-acetylmuramoyl-tripeptide--D-alanyl-D-alanine ligase: Turpa_2166.
- UDPMurNAc(oyl-L-Ala-D-gamma-Glu-L-Lys-D-Ala-D-Ala) <=> MurAc(oyl-L-Ala-D-gamma-Glu-L-Lys-D-Ala-D-Ala)-diphospho-undecaprenol. UDPMurNAc(oyl-L-Ala-D-gamma-Glu-L-Lys-D-Ala-D-Ala) + di-trans,poly-cis-Undecaprenyl phosphate <=> UMP + MurAc(oyl-L-Ala-D-gamma-Glu-L-Lys-D-Ala-D-Ala)-diphospho-undecaprenol (R05629, EC 2.7.8.13). Catalysed by phospho-N-acetylmuramoyl-pentapeptide-transferase: Turpa_0094.
- MurAc(oyl-L-Ala-D-gamma-Glu-L-Lys-D-Ala-D-Ala)-diphospho-undecaprenol <=> Undecaprenyl-diphospho-N-acetylmuramoyl-(N-acetylglucosamine)-L-alanyl-gamma-D-glutamyl-L-lysyl-D-alanyl-D-alanine. MurAc(oyl-L-Ala-D-gamma-Glu-L-Lys-D-Ala-D-Ala)-diphospho-undecaprenol + UDP-N-acetyl-alpha-D-glucosamine <=> Undecaprenyl-diphospho-N-acetylmuramoyl-(N-acetylglucosamine)-L-alanyl-gamma-D-glutamyl-L-lysyl-D-alanyl-D-alanine + UDP (R05662, EC 2.4.1.227). Catalysed by UDP-N-acetylglucosamine--N-acetylmuramyl-(pentapeptide) pyrophosphoryl-undecaprenol N-acetylglucosamine transferase: Turpa_3171.
- XTP <=> Xanthosine 5'-phosphate. XTP + H2O <=> Xanthosine 5'-phosphate + Diphosphate (R02720, EC 3.6.1.66). Catalysed by XTP/dITP diphosphohydrolase: Turpa_1956.
- 5-Hydroxyindoleacetaldehyde <=> Serotonin. Serotonin + H2O + Oxygen <=> 5-Hydroxyindoleacetaldehyde + Ammonia + Hydrogen peroxide (R02908, EC 1.4.3.4). Catalysed by monoamine oxidase: Turpa_0858.
- Pantetheine <=> Pantetheine 4'-phosphate. ATP + Pantetheine <=> ADP + Pantetheine 4'-phosphate (R02971, EC 2.7.1.33). Catalysed by type III pantothenate kinase: Turpa_1606.
- UDP-N-acetylmuramoyl-L-alanine <=> UDP-N-acetylmuramate. ATP + UDP-N-acetylmuramate + L-Alanine <=> ADP + Orthophosphate + UDP-N-acetylmuramoyl-L-alanine (R03193, EC 6.3.2.8). Catalysed by UDP-N-acetylmuramate--alanine ligase: Turpa_1796.
- O-Acetyl-L-homoserine <=> L-Cystathionine. O-Acetyl-L-homoserine + L-Cysteine <=> L-Cystathionine + Acetate (R03217, EC 2.5.1.48). Catalysed by cystathionine gamma-synthase: Turpa_0097.
- 4-Trimethylammoniobutanal <=> 4-Trimethylammoniobutanoate. 4-Trimethylammoniobutanal + NAD+ + H2O <=> 4-Trimethylammoniobutanoate + NADH + H+ (R03283, EC 1.2.1.3). Catalysed by aldehyde dehydrogenase (NAD+): Turpa_0510, Turpa_2928.
- 3'-AMP <=> Adenosine. 3'-AMP + H2O <=> Adenosine + Orthophosphate (R01562, EC 3.1.3.6). Catalysed by 5'/3'-nucleotidase: Turpa_2931.
- 3'-UMP <=> Uridine. 3'-UMP + H2O <=> Uridine + Orthophosphate (R01877, EC 3.1.3.6). Catalysed by 5'/3'-nucleotidase: Turpa_2931.
- Carbamate <=> Carbamoyl phosphate. ATP + Carbamate <=> ADP + Carbamoyl phosphate (R01395, EC 6.3.5.5). Catalysed by carbamoyl-phosphate synthase large subunit: Turpa_0792; carbamoyl-phosphate synthase small subunit: Turpa_0512.
- D-Allose 6-phosphate <=> D-Allulose 6-phosphate (R09030, EC 5.3.1.6). Catalysed by ribose 5-phosphate isomerase B: Turpa_0115.
- L-Selenocysteine <=> L-Alanine + Hydrogen selenide. L-Selenocysteine + Reduced acceptor <=> Hydrogen selenide + L-Alanine + Acceptor (R03599, EC 4.4.1.16). Catalysed by cysteine desulfurase / selenocysteine lyase: Turpa_2690.
- Hydrogen selenide <=> Selenophosphoric acid. ATP + Hydrogen selenide + H2O <=> AMP + Selenophosphoric acid + Orthophosphate (R03595, EC 2.7.9.3). Catalysed by selenide, water dikinase: Turpa_1585.
- Aminoacetone <=> Methylglyoxal. Aminoacetone + H2O + Oxygen <=> Methylglyoxal + Ammonia + Hydrogen peroxide (R02529, EC 1.4.3.4). Catalysed by monoamine oxidase: Turpa_0858.
- Phylloquinone <=> Phylloquinol. Phylloquinone + NADH + H+ <=> Phylloquinol + NAD+ (R03816, EC 1.6.5.2). Catalysed by NAD(P)H dehydrogenase (quinone): Turpa_1020.
- Glutaminyl-tRNA <=> L-Glutamyl-tRNA(Gln). Glutaminyl-tRNA + L-Glutamate + Orthophosphate + ADP <=> L-Glutamyl-tRNA(Gln) + L-Glutamine + ATP + H2O (R03905, EC 6.3.5.7). Catalysed by aspartyl-tRNA(Asn)/glutamyl-tRNA(Gln) amidotransferase subunit A: Turpa_0355; aspartyl-tRNA(Asn)/glutamyl-tRNA(Gln) amidotransferase subunit B: Turpa_2947; aspartyl-tRNA(Asn)/glutamyl-tRNA(Gln) amidotransferase subunit C: Turpa_0521.
- L-Glutamyl-tRNA(Gln) <=> L-Glutamate. ATP + L-Glutamate + tRNA(Gln) <=> AMP + Diphosphate + L-Glutamyl-tRNA(Gln) (R03651, EC 6.1.1.24). Catalysed by nondiscriminating glutamyl-tRNA synthetase: Turpa_0205.
- 3'-CMP <=> Cytidine. 3'-CMP + H2O <=> Cytidine + Orthophosphate (R02370, EC 3.1.3.6). Catalysed by 5'/3'-nucleotidase: Turpa_2931.
- 2-Aminoethylphosphonate <=> Phosphonoacetaldehyde. 2-Aminoethylphosphonate + Pyruvate <=> Phosphonoacetaldehyde + L-Alanine (R04152, EC 2.6.1.37). Catalysed by 2-aminoethylphosphonate-pyruvate transaminase: Turpa_2338.
- 2-Methylbut-2-enoyl-CoA <=> (S)-2-Methylbutanoyl-CoA. (S)-2-Methylbutanoyl-CoA + Acceptor <=> 2-Methylbut-2-enoyl-CoA + Reduced acceptor (R03172, EC 1.3.8.7). Catalysed by acyl-CoA dehydrogenase: Turpa_1412, Turpa_1656.
- 5-Hydroxyindoleacetaldehyde <=> 5-Hydroxyindoleacetate. 5-Hydroxyindoleacetaldehyde + NAD+ + H2O <=> 5-Hydroxyindoleacetate + H+ + NADH (R04903, EC 1.2.1.3). Catalysed by aldehyde dehydrogenase (NAD+): Turpa_0510, Turpa_2928.
- 5-Hydroxykynurenamine <=> 4,6-Dihydroxyquinoline. 5-Hydroxykynurenamine + H2O + Oxygen <=> 4,6-Dihydroxyquinoline + Ammonia + Hydrogen peroxide + H2O (R04908, EC 1.4.3.4). Catalysed by monoamine oxidase: Turpa_0858.
- L-Selenocysteine <=> L-Selenocystathionine. O-Phosphorylhomoserine + L-Selenocysteine <=> L-Selenocystathionine + Orthophosphate (R04944, EC 2.5.1.48). Catalysed by cystathionine gamma-synthase: Turpa_0097.
- Selenohomocysteine <=> L-Selenomethionine. Selenohomocysteine + 5-Methyltetrahydropteroyltri-L-glutamate <=> L-Selenomethionine + Tetrahydropteroyltri-L-glutamate (R09365, EC 2.1.1.13). Catalysed by 5-methyltetrahydrofolate--homocysteine methyltransferase: Turpa_2126.
- L-Selenomethionine <=> Selenomethionyl-tRNA(Met). ATP + L-Selenomethionine + tRNA(Met) <=> AMP + Diphosphate + Selenomethionyl-tRNA(Met) (R04773, EC 6.1.1.10). Catalysed by methionyl-tRNA synthetase: Turpa_3213.
- L-Selenocysteine <=> L-Selenocystathionine. O-Succinyl-L-homoserine + L-Selenocysteine <=> L-Selenocystathionine + Succinate (R04946, EC 2.5.1.48). Catalysed by cystathionine gamma-synthase: Turpa_0097.
- Guanosine 3'-phosphate <=> Guanosine. Guanosine 3'-phosphate + H2O <=> Guanosine + Orthophosphate (R02148, EC 3.1.3.6). Catalysed by 5'/3'-nucleotidase: Turpa_2931.
- trans-3-Chloroacrylic acid <=> trans-3-Chloroallyl aldehyde. trans-3-Chloroallyl aldehyde + H2O <=> trans-3-Chloroacrylic acid + 2 H+ (R05237, EC 1.2.1.3). Catalysed by aldehyde dehydrogenase (NAD+): Turpa_0510, Turpa_2928.
- cis-3-Chloroacrylic acid <=> cis-3-Chloroallyl aldehyde. cis-3-Chloroallyl aldehyde + H2O <=> cis-3-Chloroacrylic acid + 2 H+ (R05238, EC 1.2.1.3). Catalysed by aldehyde dehydrogenase (NAD+): Turpa_0510, Turpa_2928.
- Chloroacetic acid <=> Chloroacetaldehyde. Chloroacetaldehyde + NAD+ + H2O <=> Chloroacetic acid + NADH + H+ (R05286, EC 1.2.1.3). Catalysed by aldehyde dehydrogenase (NAD+): Turpa_0510, Turpa_2928.
- Chloroacetic acid <=> Glycolate. Chloroacetic acid + H2O <=> Glycolate + Hydrochloric acid (R05287, EC 3.8.1.2). Catalysed by 2-haloacid dehalogenase: Turpa_1043.
- cis-2-Chloro-4-carboxymethylenebut-2-en-1,4-olide <=> 2-Chloromaleylacetate. cis-2-Chloro-4-carboxymethylenebut-2-en-1,4-olide + H2O <=> 2-Chloromaleylacetate (R05511, EC 3.1.1.45). Catalysed by carboxymethylenebutenolidase: Turpa_0281.
- (6Z,9Z,12Z)-Octadecatrienoic acid <=> Linoleate. Linoleate + 2 Reduced ferredoxin + Oxygen + 2 H+ <=> (6Z,9Z,12Z)-Octadecatrienoic acid + 2 Oxidized ferredoxin + 2 H2O (R07063, EC 1.14.19.46). Catalysed by sn-1 linoleoyl-lipid 6-desaturase: Turpa_1866.
- (R)-Lipoate <=> Lipoyl-AMP. ATP + (R)-Lipoate <=> Diphosphate + Lipoyl-AMP (R07770, EC 6.3.1.20). Catalysed by lipoate---protein ligase: Turpa_2863.
- 4-Fluoromuconolactone <=> 2-Maleylacetate. 4-Fluoromuconolactone + H2O <=> 2-Maleylacetate + Hydrofluoric acid (R08121, EC 3.1.1.45). Catalysed by carboxymethylenebutenolidase: Turpa_0281.
- Linamarin <=> Acetone cyanohydrin. Linamarin + H2O <=> Acetone cyanohydrin + beta-D-Glucose (R10040, EC 3.2.1.21). Catalysed by beta-glucosidase: Turpa_0202, Turpa_1590, Turpa_3065.
- L-Allothreonine <=> L-2-Amino-3-oxobutanoic acid. L-Allothreonine + NADP+ <=> L-2-Amino-3-oxobutanoic acid + NADPH + H+ (R10851, EC 1.1.1.381). Catalysed by 3-hydroxy acid dehydrogenase / malonic semialdehyde reductase: Turpa_0236.
- (S)-2-Aminobutanoate <=> 2-Oxobutanoate. (S)-2-Aminobutanoate + 2-Oxoglutarate <=> 2-Oxobutanoate + L-Glutamate (R10991, EC 2.6.1.42). Catalysed by branched-chain amino acid aminotransferase: Turpa_2852.
- (S)-2-Aminobutanoate <=> gamma-L-Glutamyl-L-2-aminobutyrate. ATP + L-Glutamate + (S)-2-Aminobutanoate <=> ADP + Orthophosphate + gamma-L-Glutamyl-L-2-aminobutyrate (R10993, EC 6.3.2.2). Catalysed by glutamate---cysteine ligase: Turpa_3798.
- gamma-L-Glutamyl-L-2-aminobutyrate <=> Ophthalmate. ATP + gamma-L-Glutamyl-L-2-aminobutyrate + Glycine <=> ADP + Orthophosphate + Ophthalmate (R10994, EC 6.3.2.3). Catalysed by glutathione synthase: Turpa_3799.
- (R)-Lipoate <=> Enzyme N6-(lipoyl)lysine. ATP + (R)-Lipoate + [Lipoyl-carrier protein]-L-lysine <=> Protein N6-(lipoyl)lysine + AMP + Diphosphate (R11143, EC 6.3.1.20). Catalysed by lipoate---protein ligase: Turpa_2863.
- H. pylori KDO2-lipid IVA <=> Stearoyl-KDO2-lipid IVA. Octadecanoyl-[acyl-carrier protein] + H. pylori KDO2-lipid IVA <=> Stearoyl-KDO2-lipid IVA + Acyl-carrier protein (R12193, EC 2.3.1.-). Catalysed by Kdo2-lipid IVA lauroyltransferase/acyltransferase: Turpa_0179.
- Acyl-[acyl-carrier protein] <=> Acyl phosphate. Acyl-[acyl-carrier protein] + Orthophosphate <=> Acyl phosphate + Acyl-carrier protein (R12240, EC 2.3.1.274). Catalysed by phosphate acyltransferase: Turpa_2648.
- (R)-Lipoate <=> Lipoylprotein. ATP + (R)-Lipoate + Glycine cleavage system H <=> Lipoylprotein + AMP + Diphosphate (R12433, EC 6.3.1.20). Catalysed by lipoate---protein ligase: Turpa_2863.
- Dihydrolipoate <=> Dihydrolipoyl-AMP. ATP + Dihydrolipoate <=> Dihydrolipoyl-AMP + Diphosphate (R12434). Catalysed by lipoate---protein ligase: Turpa_2863.
- Daidzin <=> Daidzein. Daidzin + H2O <=> Daidzein + beta-D-Glucose (R13051, EC 3.2.1.21). Catalysed by beta-glucosidase: Turpa_0202, Turpa_1590, Turpa_3065.

Other genes on the map
- Turpa_4055: hypothetical protein [K00407]
- Turpa_0195: Delta-9 acyl-phospholipid desaturase [K00507; EC 1.14.19.1]
- Turpa_1642: fatty acid desaturase [K00507; EC 1.14.19.1]
- Turpa_3161: fatty acid desaturase [K00507; EC 1.14.19.1]
- Turpa_2449: ATP synthase F0 subcomplex B subunit [K02109]
- Turpa_2451: ATP synthase F1 subcomplex alpha subunit [K02111; EC 7.1.2.2, 7.2.2.1]
- Turpa_2453: ATP synthase F1 subcomplex beta subunit [K02112; EC 7.1.2.2, 7.2.2.1]
- Turpa_3534: H+transporting two-sector ATPase alpha/beta subunit central region [K02117; EC 7.1.2.2, 7.2.2.1]
- Turpa_3535: H+transporting two-sector ATPase alpha/beta subunit central region [K02118]
- Turpa_3532: hypothetical protein [K02121]
- Turpa_3538: H+transporting two-sector ATPase C subunit [K02124]
- Turpa_1352: cytochrome c oxidase, subunit I [K02274; EC 7.1.1.9]
- Turpa_2109: cytochrome c oxidase subunit I [K02274; EC 7.1.1.9]
- Turpa_1353: cytochrome c oxidase subunit II [K02275; EC 7.1.1.9]
- Turpa_2110: cytochrome c oxidase subunit II [K02275; EC 7.1.1.9]
- Turpa_1351: cytochrome c oxidase subunit III [K02276; EC 7.1.1.9]
- Turpa_1350: caa(3)-type oxidase, subunit IV [K02277; EC 7.1.1.9]
- Turpa_3763: oxidoreductase FAD/NAD(P)-binding domain protein [K02641; EC 1.18.1.2]
- Turpa_2299: lipopolysaccharide heptosyltransferase II [K02843; EC 2.4.99.24]
- Turpa_1831: O-antigen polymerase [K02847; EC 2.4.99.26]
- Turpa_0131: FAD-dependent pyridine nucleotide-disulfide oxidoreductase [K03885; EC 1.6.5.9]
- Turpa_2510: FAD-dependent pyridine nucleotide-disulfide oxidoreductase [K03885; EC 1.6.5.9]
- Turpa_0581: penicillin-binding protein, 1A family [K05366; EC 2.4.99.28, 3.4.16.4]
- Turpa_0611: glycosyl transferase family 51 [K05366; EC 2.4.99.28, 3.4.16.4]
- Turpa_2918: penicillin-binding protein, 1A family [K05366; EC 2.4.99.28, 3.4.16.4]
- Turpa_3897: glycosyl transferase family 51 [K05366; EC 2.4.99.28, 3.4.16.4]
- Turpa_2055: penicillin-binding protein 2 [K05515; EC 3.4.16.4]
- Turpa_4056: cytochrome c oxidase, cbb3-type, subunit I [K15862; EC 7.1.1.9]
- Turpa_3845: glycoside hydrolase family 31 [K15922; EC 3.2.1.199]

Modules complete in this genome
- Valine/isoleucine biosynthesis, pyruvate => valine / 2-oxobutanoate => isoleucine (M00019)
- Serine biosynthesis, glycerate-3P => serine (M00020)
- Cysteine biosynthesis, serine => cysteine (M00021)
- Tryptophan biosynthesis, chorismate => tryptophan (M00023)
- Histidine biosynthesis, PRPP => histidine (M00026)
- Ornithine biosynthesis, glutamate => ornithine (M00028)
- De novo purine biosynthesis, PRPP + glutamine => IMP (M00048)
- Adenine ribonucleotide biosynthesis, IMP => ADP,ATP (M00049)
- Guanine ribonucleotide biosynthesis, IMP => GDP,GTP (M00050)
- Pyrimidine ribonucleotide biosynthesis, UMP => UDP/UTP,CDP/CTP (M00052)
- Cytochrome c oxidase, cbb3-type (M00156)
- beta-Oxidation, acyl-CoA synthesis (M00086)
- GABA biosynthesis, eukaryotes, putrescine => GABA (M00135)
- C1-unit interconversion, prokaryotes (M00140)
- NADH:quinone oxidoreductase, prokaryotes (M00144)
- Citrate cycle, first carbon oxidation, oxaloacetate => 2-oxoglutarate (M00010)
- Citrate cycle, second carbon oxidation, 2-oxoglutarate => oxaloacetate (M00011)
- Glycolysis, core module involving three-carbon compounds (M00002)
- PRPP biosynthesis, ribose-5P => PRPP (M00005)
- Glycolysis (Embden-Meyerhof pathway), glucose => pyruvate (M00001)
- NAD biosynthesis, aspartate => quinolinate => NAD (M00115)
- Glutathione biosynthesis, glutamate => glutathione (M00118)
- Pantothenate biosynthesis, valine/L-aspartate => pantothenate (M00119)
- Pentose phosphate pathway, non-oxidative phase, fructose-6P => ribose-5P (M00007)
- Proline biosynthesis, glutamate => proline (M00015)
- Threonine biosynthesis, aspartate => homoserine => threonine (M00018)
- Coenzyme A biosynthesis, pantothenate => CoA (M00120)
- Biotin biosynthesis, pimeloyl-ACP/CoA => biotin (M00123)
- Isoleucine biosynthesis, pyruvate => 2-oxobutanoate (M00535)
- Cytochrome c oxidase, prokaryotes (M00155)
- Glycine cleavage system (M00621)
- F-type ATPase, prokaryotes and chloroplasts (M00157)
- Leucine biosynthesis, 2-oxoisovalerate => 2-oxoisocaproate (M00432)
- CAM (Crassulacean acid metabolism), dark (M00168)
- Pyruvate oxidation, pyruvate => acetyl-CoA (M00307)
- Phosphatidylethanolamine (PE) biosynthesis, PA => PS => PE (M00093)
- Arginine biosynthesis, ornithine => arginine (M00844)
- dTDP-L-Rha biosynthesis, Glc-1P => dTDP-L-Rha (M00793)
- Lipoic acid biosynthesis, plants and bacteria, octanoyl-ACP => dihydrolipoyl-E2/H (M00881)
- Guanine ribonucleotide degradation, GMP => Urate (M00959)
- Adenine ribonucleotide degradation, AMP => Urate (M00958)
- PreQ1 biosynthesis, GTP => 7-Aminomethyl-7-deazaguanine (M00988)
- UDP-ManNAc3NAcA biosynthesis, UDP-GlcNAc => UDP-ManNAc3NAcA (M01035)
- GDP-Man biosynthesis, Fru-6P => GDP-Man (M01000)

Related pathways
- Glycolysis / Gluconeogenesis; Citrate cycle (TCA cycle); Pentose phosphate pathway; Pentose and glucuronate interconversions; Fructose and mannose metabolism; Galactose metabolism; Ascorbate and aldarate metabolism; Fatty acid biosynthesis; Fatty acid degradation; Steroid biosynthesis; Ubiquinone and other terpenoid-quinone biosynthesis; Oxidative phosphorylation; Arginine biosynthesis; Purine metabolism; Pyrimidine metabolism; Alanine, aspartate and glutamate metabolism; Glycine, serine and threonine metabolism; Monobactam biosynthesis; Cysteine and methionine metabolism; Valine, leucine and isoleucine degradation; Valine, leucine and isoleucine biosynthesis; Lysine biosynthesis; Lysine degradation; Penicillin and cephalosporin biosynthesis; Arginine and proline metabolism; Carbapenem biosynthesis; Histidine metabolism; Tyrosine metabolism; Phenylalanine metabolism; Chlorocyclohexane and chlorobenzene degradation; Benzoate degradation; Fluorobenzoate degradation; Tryptophan metabolism; Phenylalanine, tyrosine and tryptophan biosynthesis; Novobiocin biosynthesis; beta-Alanine metabolism; Taurine and hypotaurine metabolism; Phosphonate and phosphinate metabolism; Selenocompound metabolism; Cyanoamino acid metabolism; D-Amino acid metabolism; Glutathione metabolism; Starch and sucrose metabolism; Amino sugar and nucleotide sugar metabolism; Streptomycin biosynthesis; Polyketide sugar unit biosynthesis; Acarbose and validamycin biosynthesis; Lipopolysaccharide biosynthesis; O-Antigen nucleotide sugar biosynthesis; Exopolysaccharide biosynthesis; Peptidoglycan biosynthesis; Teichoic acid biosynthesis; Glycerolipid metabolism; Glycerophospholipid metabolism; Sphingolipid metabolism; Pyruvate metabolism; Toluene degradation; Chloroalkane and chloroalkene degradation; Aminobenzoate degradation; Glyoxylate and dicarboxylate metabolism; Propanoate metabolism; Styrene degradation; Butanoate metabolism; C5-Branched dibasic acid metabolism; One carbon pool by folate; Methane metabolism; Carbon fixation by Calvin cycle; Other carbon fixation pathways; Thiamine metabolism; Riboflavin metabolism; Vitamin B6 metabolism; Nicotinate and nicotinamide metabolism; Pantothenate and CoA biosynthesis; Biotin metabolism; Lipoic acid metabolism; Folate biosynthesis; Porphyrin metabolism; Terpenoid backbone biosynthesis; Limonene degradation; Nitrogen metabolism; Sulfur metabolism; Caprolactam degradation; Degradation of flavonoids; Biosynthesis of various antibiotics; Biosynthesis of various plant secondary metabolites; Biosynthesis of unsaturated fatty acids
